THRBIOSYN-GS in Phycisphaera mikurensis
Subsystem of Phycisphaera-mikurensis (paromita98/RECONSTRUCTION-OF-GENOME-SCALE-METABOLIC-MODEL), a genome-scale metabolic model of Phycisphaera mikurensis. It holds 7 reactions and 2 genes.

reaction | equation | compartment | EC | gene rule | PMID
rxn00337_c0: ATP:L-aspartate 4-phosphotransferase | ATP + L-Aspartate <-> ADP + 4-Phospho-L-aspartate | cytosol | 2.7.2.4 | - | -
rxn01643_c0: L-Aspartate-4-semialdehyde:NADP+ oxidoreductase (phosphorylating) | Phosphate + NADP + L-Aspartate4-semialdehyde <-> H+ + NADPH + 4-Phospho-L-aspartate | cytosol | 1.2.1.11 | NC_017080_1_427181_426087 | -
rxn01301_c0: L-Homoserine:NAD+ oxidoreductase | H+ + NADH + L-Aspartate4-semialdehyde -> NAD + L-Homoserine | cytosol | 1.1.1.3 | - | -
rxn01300_c0: ATP:L-homoserine O-phosphotransferase | ATP + L-Homoserine -> H+ + ADP + O-Phospho-L-homoserine | cytosol | 2.7.1.39 | - | -
rxn01069_c0: O-phospho-L-homoserine phosphate-lyase (adding water;L-threonine-forming) | H2O + O-Phospho-L-homoserine <-> Phosphate + L-Threonine | cytosol | 4.2.3.1 | NC_017080_1_114393_115814 | -
rxn01302_c0: L-Homoserine:NADP+ oxidoreductase | H+ + NADPH + L-Aspartate4-semialdehyde -> NADP + L-Homoserine | cytosol | 1.1.1.3 | - | -
rxn03446_c0: O-Phospho-4-hydroxy-L-threonine phospho-lyase (adding water) | H2O + 4-(Phosphonooxy)-threonine <-> Phosphate + 4-Hydroxy-L-threonine | cytosol | 4.2.3.1 | NC_017080_1_114393_115814 | -